Metabolic pathways - Treponema phagedenis (part 3 of 4)
KEGG pathway tphg01100
Organism: Treponema phagedenis (Prokaryotes > Bacteria > Spirochaetota > Treponema)
Projected from a reference pathway through KEGG orthologs, so not all of it need apply to this organism.

## Further reactions
  Acetoacetyl-CoA <=> (S)-3-Hydroxybutanoyl-CoA. (S)-3-Hydroxybutanoyl-CoA + NADP+ <=> Acetoacetyl-CoA + NADPH + H+ (R01976, EC 1.1.1.157). Catalysed by 3-hydroxybutyryl-CoA dehydrogenase: FUT81_12000.
  Propanoyl-CoA <=> Propanoyl phosphate. Propanoyl-CoA + Orthophosphate <=> Propanoyl phosphate + CoA (R00921, EC 2.3.1.8). Catalysed by phosphate acetyltransferase: pta.
  L-Glutamate <=> L-Glutamine. L-Glutamine + H2O <=> L-Glutamate + Ammonia (R00256, EC 3.5.1.2). Catalysed by glutaminase: glsA (FUT81_05720).
  2-Oxoglutaramate <=> 2-Oxoglutarate. 2-Oxoglutaramate + H2O <=> 2-Oxoglutarate + Ammonia (R00269, EC 3.5.1.3). Catalysed by omega-amidase: FUT81_02775.
  L-Glutamate <=> D-Glutamate (R00260, EC 5.1.1.3). Catalysed by glutamate racemase: murI (FUT81_05600).
  2-Oxoglutarate <=> L-Glutamate. 2 L-Glutamate + NADP+ <=> L-Glutamine + 2-Oxoglutarate + NADPH + H+ (R00114, EC 1.4.1.13). Catalysed by glutamate synthase (NADPH) small chain: gltA.
  2-Oxoglutarate <=> L-Glutamate. L-Glutamate + NAD+ + H2O <=> 2-Oxoglutarate + Ammonia + NADH + H+ (R00243, EC 1.4.1.2). Catalysed by glutamate dehydrogenase: FUT81_13915.
  Pyridoxine <=> Pyridoxine phosphate. ATP + Pyridoxine <=> ADP + Pyridoxine phosphate (R01909, EC 2.7.1.35). Catalysed by pyridoxine kinase: thiD (FUT81_09980).
  Glycine <=> L-Threonine. L-Threonine <=> Glycine + Acetaldehyde (R00751, EC 4.1.2.48). Catalysed by threonine aldolase: FUT81_06305, ltaE (FUT81_13945).
  Ammonia <=> Hydroxylamine. Ammonia + NAD+ + H2O <=> Hydroxylamine + NADH + H+ (R00143, EC 1.7.99.1). Catalysed by hydroxylamine reductase: hcp (FUT81_14570).
  Ammonia <=> Carbamoyl phosphate. ATP + Ammonia + HCO3- <=> ADP + Carbamoyl phosphate + H2O (R00150, EC 2.7.2.2). Catalysed by carbamate kinase: arcC (FUT81_13655).
  Acetaldehyde <=> Acetate. Acetaldehyde + NAD+ + H2O <=> Acetate + NADH + H+ (R00710, EC 1.2.1.3). Catalysed by aldehyde dehydrogenase (NAD+): FUT81_01075.
  alpha-D-Ribose 1,2-cyclic phosphate 5-phosphate <=> D-Ribose 1,5-bisphosphate. alpha-D-Ribose 1,2-cyclic phosphate 5-phosphate + H2O <=> D-Ribose 1,5-bisphosphate (R10205, EC 3.1.4.55). Catalysed by phosphoribosyl 1,2-cyclic phosphate phosphodiesterase: FUT81_05795.
  (S)-Lactate <=> Lactoyl-CoA. Lactoyl-CoA + Propanoate <=> (S)-Lactate + Propanoyl-CoA (R01449, EC 2.8.3.1). Catalysed by propionate CoA-transferase: FUT81_15405.
  Acetyl phosphate <=> Acetate. Acetyl phosphate + H2O <=> Acetate + Orthophosphate (R00317, EC 3.6.1.7). Catalysed by acylphosphatase: FUT81_09895.
  Pyruvate <=> Acetyl-CoA. Acetyl-CoA + Formate <=> CoA + Pyruvate (R00212, EC 2.3.1.54). Catalysed by formate C-acetyltransferase: pflB (FUT81_12445).
  Pyruvate <=> L-Cysteine. L-Cysteine + H2O <=> Hydrogen sulfide + Pyruvate + Ammonia (R00782, EC 4.4.1.13). Catalysed by cysteine-S-conjugate beta-lyase: FUT81_13720.
  L-Cystine <=> Thiocysteine. L-Cystine + H2O <=> Pyruvate + Ammonia + Thiocysteine (R02408, EC 4.4.1.13). Catalysed by cysteine-S-conjugate beta-lyase: FUT81_13720.
  D-Alanine <=> D-Alanyl-D-alanine. ATP + 2 D-Alanine <=> ADP + Orthophosphate + D-Alanyl-D-alanine (R01150, EC 6.3.2.4). Catalysed by D-alanine-D-alanine ligase: FUT81_12705.
  L-Cysteine + [Enzyme]-cysteine <=> [Enzyme]-S-sulfanylcysteine. [Enzyme]-cysteine + L-Cysteine <=> [Enzyme]-S-sulfanylcysteine + L-Alanine (R07460, EC 2.8.1.7). Catalysed by cysteine desulfurase: FUT81_02865.
  Phosphoenolpyruvate <=> Pyruvate. Nucleoside triphosphate + Pyruvate <=> NDP + Phosphoenolpyruvate (R02320, EC 2.7.1.40). Catalysed by pyruvate kinase: pyk.
  Oxaloacetate <=> Pyruvate. Oxaloacetate + 2 Sodium cation <=> Pyruvate + CO2 + 2 Sodium cation (R12212, EC 7.2.4.2). Catalysed by oxaloacetate decarboxylase (Na+ extruding) subunit alpha: oadA (FUT81_06570); oxaloacetate decarboxylase (Na+ extruding) subunit gamma: FUT81_06565; carboxybiotin decarboxylase: FUT81_01900, FUT81_06575.
  D-Glutamate <=> D-Glutamine. D-Glutamine + H2O <=> D-Glutamate + Ammonia (R01579, EC 3.5.1.2). Catalysed by glutaminase: glsA.
  2-Methylpropanoyl-CoA <=> 2-Methylprop-2-enoyl-CoA. 2-Methylpropanoyl-CoA + Acceptor <=> 2-Methylprop-2-enoyl-CoA + Reduced acceptor (R02661, EC 1.3.8.1). Catalysed by butyryl-CoA dehydrogenase: FUT81_13575.
  (S)-Methylmalonate semialdehyde <=> Propanoyl-CoA. (S)-Methylmalonate semialdehyde + CoA + NAD+ <=> Propanoyl-CoA + CO2 + NADH + H+ (R00935, EC 1.2.1.27). Catalysed by malonate-semialdehyde dehydrogenase (acetylating) / methylmalonate-semialdehyde dehydrogenase: FUT81_07240.
  (S)-Methylmalonate semialdehyde <=> Methylmalonate. (S)-Methylmalonate semialdehyde + NAD+ + H2O <=> Methylmalonate + NADH + H+ (R03869, EC 1.2.1.3). Catalysed by aldehyde dehydrogenase (NAD+): FUT81_01075.
  2-Phenylacetamide <=> Phenylacetic acid. 2-Phenylacetamide + H2O <=> Phenylacetic acid + Ammonia (R02540, EC 3.5.1.4). Catalysed by amidase: FUT81_04195.
  2-Deoxy-5-keto-D-gluconic acid 6-phosphate <=> 2-Deoxy-5-keto-D-gluconic acid. 2-Deoxy-5-keto-D-gluconic acid + ATP <=> 2-Deoxy-5-keto-D-gluconic acid 6-phosphate + ADP (R05661, EC 2.7.1.92). Catalysed by 5-dehydro-2-deoxygluconokinase: iolC (FUT81_04225).
  D-Fructose 6-phosphate <=> D-Fructose 1,6-bisphosphate. Diphosphate + D-Fructose 6-phosphate <=> Orthophosphate + D-Fructose 1,6-bisphosphate (R00764, EC 2.7.1.90). Catalysed by diphosphate-dependent phosphofructokinase: FUT81_10830; ATP-dependent phosphofructokinase / diphosphate-dependent phosphofructokinase: FUT81_01185.
  D-Ribulose 5-phosphate <=> D-Ribulose. ATP + D-Ribulose <=> ADP + D-Ribulose 5-phosphate (R01526, EC 2.7.1.16). Catalysed by L-ribulokinase: FUT81_15445.
  GTP <=> Guanosine 3'-diphosphate 5'-triphosphate. ATP + GTP <=> AMP + Guanosine 3'-diphosphate 5'-triphosphate (R00429, EC 2.7.6.5). Catalysed by GTP diphosphokinase / guanosine-3',5'-bis(diphosphate) 3'-diphosphatase: FUT81_12035; GTP pyrophosphokinase: FUT81_11210.
  Guanosine 3',5'-bis(diphosphate) <=> GDP. Guanosine 3',5'-bis(diphosphate) + H2O <=> GDP + Diphosphate (R00336, EC 3.1.7.2). Catalysed by GTP diphosphokinase / guanosine-3',5'-bis(diphosphate) 3'-diphosphatase: FUT81_12035.
  GDP <=> GTP. GTP + Pyruvate <=> GDP + Phosphoenolpyruvate (R00430, EC 2.7.1.40). Catalysed by pyruvate kinase: pyk.
  GTP <=> 3',5'-Cyclic GMP. GTP <=> 3',5'-Cyclic GMP + Diphosphate (R00434, EC 4.6.1.1). Catalysed by adenylate cyclase: FUT81_07920; adenylate cyclase, class 2: FUT81_07145.
  Xanthosine 5'-phosphate <=> Xanthosine. Xanthosine 5'-phosphate + H2O <=> Xanthosine + Orthophosphate (R02719, EC 3.1.3.5). Catalysed by 5'/3'-nucleotidase: surE; 5'-nucleotidase / UDP-sugar diphosphatase: nadN.
  Xanthosine <=> Xanthine. Xanthosine + Orthophosphate <=> Xanthine + alpha-D-Ribose 1-phosphate (R02297, EC 2.4.2.1). Catalysed by purine-nucleoside phosphorylase: deoD.
  dGTP <=> dGMP. dGTP + H2O <=> dGMP + Diphosphate (R01855, EC 3.6.1.-). Catalysed by XTP/dITP diphosphohydrolase: rdgB (FUT81_05710).
  Deoxyguanosine <=> dGMP. dGMP + H2O <=> Deoxyguanosine + Orthophosphate (R01968, EC 3.1.3.5). Catalysed by 5'/3'-nucleotidase: surE; 5'-nucleotidase / UDP-sugar diphosphatase: nadN.
  Deoxyguanosine <=> Guanine. Deoxyguanosine + Orthophosphate <=> Guanine + 2-Deoxy-D-ribose 1-phosphate (R01969, EC 2.4.2.1). Catalysed by purine-nucleoside phosphorylase: deoD.
  GTP <=> dGTP. GTP + Formate <=> dGTP + CO2 + H2O (R11633, EC 1.1.98.6). Catalysed by ribonucleoside-triphosphate reductase (formate): FUT81_06530.
  Dihydrofolate <=> Folate. Dihydrofolate + NAD+ <=> Folate + NADH + H+ (R02235, EC 1.5.1.3). Catalysed by dihydrofolate reductase: FUT81_05625.
  Folate <=> Tetrahydrofolate. Tetrahydrofolate + 2 NAD+ <=> Folate + 2 NADH + 2 H+ (R00937, EC 1.5.1.3). Catalysed by dihydrofolate reductase: FUT81_05625.
  Tetrahydrofolate <=> Folinic acid. Folinic acid + L-Glutamate <=> Tetrahydrofolate + N-Formyl-L-glutamate (R03189, EC 2.1.2.5). Catalysed by glutamate formiminotransferase / 5-formyltetrahydrofolate cyclo-ligase: ftcD.
  Folinic acid <=> 5,10-Methenyltetrahydrofolate. ATP + Folinic acid + H+ <=> ADP + Orthophosphate + 5,10-Methenyltetrahydrofolate (R02301, EC 6.3.3.2). Catalysed by glutamate formiminotransferase / 5-formyltetrahydrofolate cyclo-ligase: ftcD; 5-formyltetrahydrofolate cyclo-ligase: FUT81_06625.
  Tetrahydrofolate <=> 10-Formyltetrahydrofolate. L-Methionyl-tRNA + 10-Formyltetrahydrofolate <=> Tetrahydrofolate + N-Formylmethionyl-tRNA (R03940, EC 2.1.2.9). Catalysed by methionyl-tRNA formyltransferase: FUT81_05570.
  Tetrahydrofolate <=> 5,10-Methenyltetrahydrofolate. 5'-Phosphoribosylglycinamide + 5,10-Methenyltetrahydrofolate + H2O <=> 5'-Phosphoribosyl-N-formylglycinamide + Tetrahydrofolate (R04326, EC 2.1.2.2). Catalysed by phosphoribosylglycinamide formyltransferase 1: FUT81_14710.
  Folate <=> Tetrahydrofolate. Tetrahydrofolate + 2 NADP+ <=> Folate + 2 NADPH + 2 H+ (R00940, EC 1.5.1.3). Catalysed by dihydrofolate reductase: FUT81_05625.
  Dihydrofolate <=> Folate. Dihydrofolate + NADP+ <=> Folate + NADPH + H+ (R02236, EC 1.5.1.3). Catalysed by dihydrofolate reductase: FUT81_05625.
  L-Methionine <=> Methanethiol. O-Acetyl-L-homoserine + Methanethiol <=> L-Methionine + Acetate (R00651, EC 2.5.1.49). Catalysed by O-acetylhomoserine (thiol)-lyase: FUT81_04135.
  Adenosine <=> Adenine. Adenosine + Orthophosphate <=> Adenine + alpha-D-Ribose 1-phosphate (R01561, EC 2.4.2.1). Catalysed by purine-nucleoside phosphorylase: deoD; purine-nucleoside/S-methyl-5'-thioadenosine phosphorylase / adenosine deaminase: FUT81_11285.
  AMP <=> Adenine. AMP + Diphosphate <=> Adenine + 5-Phospho-alpha-D-ribose 1-diphosphate (R00190, EC 2.4.2.7). Catalysed by adenine phosphoribosyltransferase: FUT81_09755.
  ATP <=> 3',5'-Cyclic AMP. ATP <=> 3',5'-Cyclic AMP + Diphosphate (R00089, EC 4.6.1.1). Catalysed by adenylate cyclase: FUT81_07920; adenylate cyclase, class 2: FUT81_07145.
  dATP <=> dADP. dATP + Pyruvate <=> dADP + Phosphoenolpyruvate (R01138, EC 2.7.1.40). Catalysed by pyruvate kinase: pyk.
  dADP <=> dAMP. ATP + dAMP <=> ADP + dADP (R01547, EC 2.7.4.3). Catalysed by adenylate kinase: FUT81_08685.
  dAMP <=> Deoxyadenosine. dAMP + H2O <=> Deoxyadenosine + Orthophosphate (R02088, EC 3.1.3.5). Catalysed by 5'/3'-nucleotidase: surE; 5'-nucleotidase / UDP-sugar diphosphatase: nadN.
  Deoxyadenosine <=> Adenine. Deoxyadenosine + Orthophosphate <=> Adenine + 2-Deoxy-D-ribose 1-phosphate (R02557, EC 2.4.2.1). Catalysed by purine-nucleoside phosphorylase: deoD.
  ATP <=> dATP. ATP + Formate <=> dATP + CO2 + H2O (R11634, EC 1.1.98.6). Catalysed by ribonucleoside-triphosphate reductase (formate): FUT81_06530.
  L-Methionine <=> Methanethiol. L-Methionine + H2O <=> Methanethiol + Ammonia + 2-Oxobutanoate (R00654, EC 4.4.1.11). Catalysed by methionine-gamma-lyase: megL (FUT81_09685).
  1-(5'-Phosphoribosyl)-5-amino-4-imidazolecarboxamide <=> 5-Amino-4-imidazolecarboxyamide. 1-(5'-Phosphoribosyl)-5-amino-4-imidazolecarboxamide + Diphosphate <=> 5-Amino-4-imidazolecarboxyamide + 5-Phospho-alpha-D-ribose 1-diphosphate (R04378, EC 2.4.2.7). Catalysed by adenine phosphoribosyltransferase: FUT81_09755.
  Hypoxanthine <=> Deoxyinosine. Deoxyinosine + Orthophosphate <=> Hypoxanthine + 2-Deoxy-D-ribose 1-phosphate (R02748, EC 2.4.2.1). Catalysed by purine-nucleoside phosphorylase: deoD.
  Dimethylallyl diphosphate <=> tRNA containing 6-isopentenyladenosine. Dimethylallyl diphosphate + tRNA adenine <=> Diphosphate + tRNA containing 6-isopentenyladenosine (R01122, EC 2.5.1.75). Catalysed by tRNA dimethylallyltransferase: miaA (FUT81_08980), miaA (FUT81_09020).
  2-Oxobutanoate <=> Propanoyl-CoA. 2-Oxobutanoate + CoA <=> Propanoyl-CoA + Formate (R06987, EC 2.3.1.54). Catalysed by formate C-acetyltransferase: pflB.
  D-Fructose <=> D-Fructose 6-phosphate. ATP + D-Fructose <=> ADP + D-Fructose 6-phosphate (R00760, EC 2.7.1.1). Catalysed by hexokinase: FUT81_00670.
  D-Fructose 1-phosphate <=> Glycerone phosphate. D-Fructose 1-phosphate <=> Glycerone phosphate + D-Glyceraldehyde (R02568, EC 4.1.2.13). Catalysed by fructose-bisphosphate aldolase, class II: FUT81_01780, FUT81_04230.
  D-Fructose 1-phosphate <=> D-Fructose 1,6-bisphosphate. ATP + D-Fructose 1-phosphate <=> ADP + D-Fructose 1,6-bisphosphate (R13203, EC 2.7.1.56). Catalysed by 1-phosphofructokinase: pfkB (FUT81_12800).
  D-Fructose <=> D-Fructose 1-phosphate. Protein N(pi)-phospho-L-histidine + D-Fructose <=> Protein histidine + D-Fructose 1-phosphate (R03232, EC 2.7.1.202). Catalysed by fructose PTS system EIIBC or EIIC component: FUT81_12805.
  alpha-D-Glucose <=> beta-D-Glucose (R01602, EC 5.1.3.3). Catalysed by aldose 1-epimerase: FUT81_00145.
  beta-D-Glucose <=> beta-D-Glucose 6-phosphate. ATP + beta-D-Glucose <=> ADP + beta-D-Glucose 6-phosphate (R01600, EC 2.7.1.1). Catalysed by hexokinase: FUT81_00670.
  CMP <=> Cytidine. CMP + H2O <=> Cytidine + Orthophosphate (R00511, EC 3.1.3.5). Catalysed by 5'/3'-nucleotidase: surE; 5'-nucleotidase / UDP-sugar diphosphatase: nadN.
  Cytidine <=> Uridine. Cytidine + H2O <=> Uridine + Ammonia (R01878, EC 3.5.4.5). Catalysed by cytidine deaminase: FUT81_04060.
  Uracil <=> Pseudouridine 5'-phosphate. Uracil + D-Ribose 5-phosphate <=> Pseudouridine 5'-phosphate + H2O (R01055, EC 4.2.1.70). Catalysed by pseudouridylate synthase: FUT81_05065.
  Cytidine <=> Cytosine. Cytidine + Orthophosphate <=> Cytosine + alpha-D-Ribose 1-phosphate (R02296, EC 2.4.2.2). Catalysed by pyrimidine-nucleoside phosphorylase: FUT81_10620.
  CMP <=> Cytidine. ATP + Cytidine <=> ADP + CMP (R00513, EC 2.7.1.48). Catalysed by uridine kinase: FUT81_06885.
  CMP <=> Cytidine. UTP + Cytidine <=> UDP + CMP (R00516). Catalysed by uridine kinase: FUT81_06885.
  CMP <=> Cytidine. GTP + Cytidine <=> GDP + CMP (R00517, EC 2.7.1.48). Catalysed by uridine kinase: FUT81_06885.
  CMP <=> Cytidine. dATP + Cytidine <=> dADP + CMP (R01548). Catalysed by uridine kinase: FUT81_06885.
  CMP <=> Cytidine. dGTP + Cytidine <=> dGDP + CMP (R02091). Catalysed by uridine kinase: FUT81_06885.
  CMP <=> Cytidine. dCTP + Cytidine <=> dCDP + CMP (R02371). Catalysed by uridine kinase: FUT81_06885.
  CMP <=> Cytidine. dUTP + Cytidine <=> dUDP + CMP (R02372). Catalysed by uridine kinase: FUT81_06885.
  CDP <=> CMP. ATP + CMP <=> ADP + CDP (R00512, EC 2.7.4.25). Catalysed by CMP/dCMP kinase: FUT81_03625.
  dUDP <=> dUMP. ATP + dUMP <=> ADP + dUDP (R02098, EC 2.7.4.9). Catalysed by dTMP kinase: tmk.
  dUMP <=> dCMP. dCMP + H2O <=> dUMP + Ammonia (R01663, EC 3.5.4.12). Catalysed by dCMP deaminase: FUT81_02170.
  dUTP <=> UTP. UTP + Formate <=> dUTP + CO2 + H2O (R11635, EC 1.1.98.6). Catalysed by ribonucleoside-triphosphate reductase (formate): FUT81_06530.
  CTP <=> dCTP. CTP + Formate <=> dCTP + CO2 + H2O (R11636, EC 1.1.98.6). Catalysed by ribonucleoside-triphosphate reductase (formate): FUT81_06530.
  Glutaconyl-1-CoA <=> Crotonoyl-CoA. Glutaconyl-1-CoA <=> Crotonoyl-CoA + CO2 (R03028, EC 7.2.4.5). Catalysed by glutaconyl-CoA decarboxylase subunit alpha: FUT81_01915; carboxybiotin decarboxylase: FUT81_01900, FUT81_06575.
  L-Serine <=> Dehydroalanine. L-Serine <=> Dehydroalanine + H2O (R00590, EC 4.3.1.17). Catalysed by L-serine dehydratase: sdaAA, sdaAB.
  L-Serine <=> 5,10-Methylenetetrahydromethanopterin. L-Serine + 5,6,7,8-Tetrahydromethanopterin <=> 5,10-Methylenetetrahydromethanopterin + Glycine + H2O (R09099, EC 2.1.2.1). Catalysed by glycine hydroxymethyltransferase: FUT81_05845.
  Chitin <=> N-Acetyl-D-glucosamine. Chitin + H2O <=> N-Acetyl-D-glucosamine + Chitin (R01206, EC 3.2.1.14). Catalysed by chitinase: FUT81_13990.
  Chitin <=> Chitobiose. Chitin + H2O <=> Chitobiose + Chitin (R02334, EC 3.2.1.14). Catalysed by chitinase: FUT81_13990.
  Chitobiose <=> N-Acetyl-D-glucosamine. Chitobiose + H2O <=> 2 N-Acetyl-D-glucosamine (R00022, EC 3.2.1.52). Catalysed by beta-N-acetylhexosaminidase: FUT81_00180, FUT81_08975, FUT81_12770; hexosaminidase: FUT81_05955, FUT81_09110.
  Hydroxyproline <=> L-1-Pyrroline-3-hydroxy-5-carboxylate. Hydroxyproline + NAD+ <=> L-1-Pyrroline-3-hydroxy-5-carboxylate + NADH + H+ (R03291, EC 1.5.1.2). Catalysed by pyrroline-5-carboxylate reductase: proC.
  Hydroxyproline <=> L-1-Pyrroline-3-hydroxy-5-carboxylate. Hydroxyproline + NADP+ <=> L-1-Pyrroline-3-hydroxy-5-carboxylate + NADPH + H+ (R03293, EC 1.5.1.2). Catalysed by pyrroline-5-carboxylate reductase: proC.
  alpha-D-Ribose 1-phosphate <=> D-Ribose 5-phosphate (R01057, EC 5.4.2.2, 5.4.2.7). Catalysed by phosphoglucomutase: FUT81_01730, FUT81_06620; phosphopentomutase: FUT81_07715, FUT81_10630.
  UMP <=> Uridine. UMP + H2O <=> Uridine + Orthophosphate (R00963, EC 3.1.3.5). Catalysed by 5'/3'-nucleotidase: surE; 5'-nucleotidase / UDP-sugar diphosphatase: nadN.
  UMP <=> Uracil. UMP + Diphosphate <=> Uracil + 5-Phospho-alpha-D-ribose 1-diphosphate (R00966, EC 2.4.2.9). Catalysed by uracil phosphoribosyltransferase: FUT81_12085.
  UMP <=> Uridine. UTP + Uridine <=> UDP + UMP (R00967). Catalysed by uridine kinase: FUT81_06885.
  UMP <=> Uridine. GTP + Uridine <=> GDP + UMP (R00968, EC 2.7.1.48). Catalysed by uridine kinase: FUT81_06885.
  UMP <=> Uridine. ITP + Uridine <=> IDP + UMP (R00970). Catalysed by uridine kinase: FUT81_06885.
  UMP <=> Uridine. dGTP + Uridine <=> dGDP + UMP (R01880). Catalysed by uridine kinase: FUT81_06885.
  UMP <=> Uridine. dTTP + Uridine <=> dTDP + UMP (R02097). Catalysed by uridine kinase: FUT81_06885.
  UMP <=> Uridine. dCTP + Uridine <=> dCDP + UMP (R02327). Catalysed by uridine kinase: FUT81_06885.
  UMP <=> Uridine. dUTP + Uridine <=> dUDP + UMP (R02332). Catalysed by uridine kinase: FUT81_06885.
  Riboflavin <=> FMN. FMN + H2O <=> Riboflavin + Orthophosphate (R00548, EC 3.1.3.2). Catalysed by acid phosphatase (class B): aphA (FUT81_08715).
  Thiamin diphosphate <=> Thiamin monophosphate. Thiamin diphosphate + H2O <=> Thiamin monophosphate + Orthophosphate (R00615, EC 3.6.1.-). Catalysed by ribosome biogenesis GTPase / thiamine phosphate phosphatase: rsgA.
  Thiamin diphosphate <=> Thiamin triphosphate. Thiamin diphosphate + ADP <=> Thiamin triphosphate + AMP (R11319, EC 2.7.4.3). Catalysed by adenylate kinase: FUT81_08685.
  myo-Inositol <=> 2,4,6/3,5-Pentahydroxycyclohexanone. myo-Inositol + NAD+ <=> 2,4,6/3,5-Pentahydroxycyclohexanone + NADH + H+ (R01183, EC 1.1.1.18). Catalysed by myo-inositol 2-dehydrogenase / D-chiro-inositol 1-dehydrogenase: iolG (FUT81_04235), iolG (FUT81_07245).
  2,4,6/3,5-Pentahydroxycyclohexanone <=> 3D-3,5/4-Trihydroxycyclohexane-1,2-dione. 2,4,6/3,5-Pentahydroxycyclohexanone <=> 3D-3,5/4-Trihydroxycyclohexane-1,2-dione + H2O (R02782, EC 4.2.1.44). Catalysed by inosose dehydratase: iolE (FUT81_07265).
  3D-3,5/4-Trihydroxycyclohexane-1,2-dione <=> 5-Deoxy-D-glucuronate. 3D-3,5/4-Trihydroxycyclohexane-1,2-dione + H2O <=> 5-Deoxy-D-glucuronate (R08603, EC 3.7.1.22). Catalysed by 3D-(3,5/4)-trihydroxycyclohexane-1,2-dione acylhydrolase (decyclizing): iolD (FUT81_07270).
  5-Deoxy-D-glucuronate <=> 2-Deoxy-5-keto-D-gluconic acid (R08503, EC 5.3.1.30). Catalysed by 5-deoxy-glucuronate isomerase: FUT81_04220.
  Links Ubiquinol and Ubiquinone. 2 Ubiquinol + Oxygen + 4 H+ <=> 2 Ubiquinone + 2 H2O + 4 H+ (R11325, EC 7.1.1.7). Catalysed by cytochrome bd ubiquinol oxidase subunit I: FUT81_00805; cytochrome bd ubiquinol oxidase subunit II: cydB (FUT81_00800).
  meso-2,6-Diaminoheptanedioate <=> UDP-N-acetylmuramoyl-L-alanyl-gamma-D-glutamyl-meso-2,6-diaminopimelate. ATP + UDP-N-acetylmuramoyl-L-alanyl-D-glutamate + meso-2,6-Diaminoheptanedioate <=> ADP + Orthophosphate + UDP-N-acetylmuramoyl-L-alanyl-gamma-D-glutamyl-meso-2,6-diaminopimelate (R02788, EC 6.3.2.13). Catalysed by UDP-N-acetylmuramoyl-L-alanyl-D-glutamate--2,6-diaminopimelate ligase: FUT81_00080.
  UDP-N-acetylmuramoyl-L-alanyl-gamma-D-glutamyl-meso-2,6-diaminopimelate <=> UDP-N-acetylmuramoyl-L-alanyl-D-glutamyl-6-carboxy-L-lysyl-D-alanyl-D-alanine. ATP + UDP-N-acetylmuramoyl-L-alanyl-gamma-D-glutamyl-meso-2,6-diaminopimelate + D-Alanyl-D-alanine <=> ADP + Orthophosphate + UDP-N-acetylmuramoyl-L-alanyl-D-glutamyl-6-carboxy-L-lysyl-D-alanyl-D-alanine (R04617, EC 6.3.2.10). Catalysed by UDP-N-acetylmuramoyl-tripeptide--D-alanyl-D-alanine ligase: murF (FUT81_05090).
  UDP-N-acetylmuramoyl-L-alanyl-D-glutamyl-6-carboxy-L-lysyl-D-alanyl-D-alanine <=> Undecaprenyl-diphospho-N-acetylmuramoyl-L-alanyl-D-glutamyl-meso-2,6-diaminopimeloyl-D-alanyl-D-alanine. UDP-N-acetylmuramoyl-L-alanyl-D-glutamyl-6-carboxy-L-lysyl-D-alanyl-D-alanine + di-trans,poly-cis-Undecaprenyl phosphate <=> UMP + Undecaprenyl-diphospho-N-acetylmuramoyl-L-alanyl-D-glutamyl-meso-2,6-diaminopimeloyl-D-alanyl-D-alanine (R05630, EC 2.7.8.13). Catalysed by phospho-N-acetylmuramoyl-pentapeptide-transferase: FUT81_14670.
  Undecaprenyl-diphospho-N-acetylmuramoyl-L-alanyl-D-glutamyl-meso-2,6-diaminopimeloyl-D-alanyl-D-alanine <=> Undecaprenyl-diphospho-N-acetylmuramoyl-(N-acetylglucosamine)-L-alanyl-D-glutamyl-meso-2,6-diaminopimeloyl-D-alanyl-D-alanine. Undecaprenyl-diphospho-N-acetylmuramoyl-L-alanyl-D-glutamyl-meso-2,6-diaminopimeloyl-D-alanyl-D-alanine + UDP-N-acetyl-alpha-D-glucosamine <=> Undecaprenyl-diphospho-N-acetylmuramoyl-(N-acetylglucosamine)-L-alanyl-D-glutamyl-meso-2,6-diaminopimeloyl-D-alanyl-D-alanine + UDP (R05032, EC 2.4.1.227). Catalysed by UDP-N-acetylglucosamine--N-acetylmuramyl-(pentapeptide) pyrophosphoryl-undecaprenol N-acetylglucosamine transferase: murG (FUT81_05475).
  D-Glucuronolactone <=> D-Glucarate. D-Glucuronolactone + NAD+ + 2 H2O <=> D-Glucarate + NADH + H+ (R02957, EC 1.2.1.3). Catalysed by aldehyde dehydrogenase (NAD+): FUT81_01075.
  Indole-3-acetaldehyde <=> Indole-3-acetate. Indole-3-acetaldehyde + NAD+ + H2O <=> Indole-3-acetate + NADH + H+ (R02678, EC 1.2.1.3). Catalysed by aldehyde dehydrogenase (NAD+): FUT81_01075.
  (Indol-3-yl)acetamide <=> Indole-3-acetate. (Indol-3-yl)acetamide + H2O <=> Indole-3-acetate + Ammonia (R03096, EC 3.5.1.4). Catalysed by amidase: FUT81_04195.
  Nicotinate D-ribonucleotide <=> Nicotinate. Nicotinate D-ribonucleotide + Diphosphate + ADP + Orthophosphate <=> Nicotinate + 5-Phospho-alpha-D-ribose 1-diphosphate + ATP + H2O + H+ (R01724, EC 6.3.4.21). Catalysed by nicotinate phosphoribosyltransferase: FUT81_14360.
  Nicotinate D-ribonucleotide <=> Nicotinate D-ribonucleoside. Nicotinate D-ribonucleotide + H2O <=> Nicotinate D-ribonucleoside + Orthophosphate (R03346, EC 3.1.3.5). Catalysed by 5'/3'-nucleotidase: surE; 5'-nucleotidase / UDP-sugar diphosphatase: nadN.
  Nicotinate D-ribonucleoside <=> Nicotinate. Nicotinate D-ribonucleoside + Orthophosphate <=> Nicotinate + alpha-D-Ribose 1-phosphate + H+ (R02295, EC 2.4.2.1). Catalysed by purine-nucleoside phosphorylase: deoD.
  NAD+ <=> NADP+. ATP + NAD+ <=> ADP + NADP+ (R00104, EC 2.7.1.23). Catalysed by NAD+ kinase: FUT81_09540.
  NAD+ <=> Nicotinamide. NAD+ + Histone N6-acetyl-L-lysine + H2O <=> Nicotinamide + Histone-L-lysine + O-Acetyl-ADP-ribose + H+ (R10633, EC 2.3.1.286). Catalysed by NAD-dependent protein deacetylase/lipoamidase: FUT81_06600.
  NAD+ <=> Nicotinamide. NAD+ + Protein N6-acetyl-L-lysine + H2O <=> Nicotinamide + Protein lysine + O-Acetyl-ADP-ribose + H+ (R10634, EC 2.3.1.286). Catalysed by NAD-dependent protein deacetylase/lipoamidase: FUT81_06600.
  dGDP <=> dGTP. dGTP + Pyruvate <=> dGDP + Phosphoenolpyruvate (R01858, EC 2.7.1.40). Catalysed by pyruvate kinase: pyk.
  dCDP <=> dCMP. ATP + dCMP <=> ADP + dCDP (R01665, EC 2.7.4.25). Catalysed by CMP/dCMP kinase: FUT81_03625.
  L-Alanine <=> D-Alanine (R00401, EC 5.1.1.1). Catalysed by alanine racemase: alr (FUT81_11545).
  L-Citrulline <=> L-Arginine. L-Arginine + H2O <=> L-Citrulline + Ammonia (R00552, EC 3.5.3.6). Catalysed by arginine deiminase: arcA (FUT81_13645).
  4-Guanidinobutanamide <=> 4-Guanidinobutanoate. 4-Guanidinobutanamide + H2O <=> 4-Guanidinobutanoate + Ammonia (R03180, EC 3.5.1.4). Catalysed by amidase: FUT81_04195.
  Indole <=> L-Tryptophan. L-Tryptophan + H2O <=> Indole + Pyruvate + Ammonia (R00673, EC 4.1.99.1). Catalysed by tryptophanase: FUT81_02820.
  Pyridoxamine phosphate <=> Pyridoxamine. ATP + Pyridoxamine <=> ADP + Pyridoxamine phosphate (R02493, EC 2.7.1.35). Catalysed by pyridoxine kinase: thiD.
  Thymine <=> Thymidine. Thymidine + Orthophosphate <=> Thymine + 2-Deoxy-D-ribose 1-phosphate (R01570, EC 2.4.2.2). Catalysed by pyrimidine-nucleoside phosphorylase: FUT81_10620.
  Thymidine <=> dTMP. dTMP + H2O <=> Thymidine + Orthophosphate (R01569, EC 3.1.3.5). Catalysed by 5'/3'-nucleotidase: surE; 5'-nucleotidase / UDP-sugar diphosphatase: nadN.
  Biotin <=> Biotinyl-5'-AMP. ATP + Biotin <=> Diphosphate + Biotinyl-5'-AMP (R01074, EC 6.3.4.15). Catalysed by BirA family transcriptional regulator, biotin operon repressor / biotin---[acetyl-CoA-carboxylase] ligase: FUT81_01175.
  Biotinyl-5'-AMP <=> Holo-[carboxylase]. Biotinyl-5'-AMP + Apo-[carboxylase] <=> AMP + Holo-[carboxylase] (R05145, EC 6.3.4.15). Catalysed by BirA family transcriptional regulator, biotin operon repressor / biotin---[acetyl-CoA-carboxylase] ligase: FUT81_01175.
  Maltose <=> D-Glucose. Amylose + n D-Glucose <=> n Maltose (R05196, EC 2.4.1.25). Catalysed by 4-alpha-glucanotransferase: malQ, FUT81_06420.
  Tetrahydrobiopterin <=> 7,8-Dihydrobiopterin. Tetrahydrobiopterin + NADP+ <=> 7,8-Dihydrobiopterin + NADPH + H+ (R11765, EC 1.5.1.3). Catalysed by dihydrofolate reductase: FUT81_05625.
  Galactosylceramide <=> GM4. Galactosylceramide + N-Acetylneuraminate <=> GM4 + H2O (R04018, EC 3.2.1.18). Catalysed by sialidase-1: FUT81_12310.
  Reduced FMN <=> FMN. Reduced FMN + NADP+ <=> FMN + NADPH + H+ (R05706, EC 1.5.1.39). Catalysed by FMN reductase [NAD(P)H]: FUT81_02860.
  L-Ribulose 5-phosphate <=> L-Ribulose. ATP + L-Ribulose <=> ADP + L-Ribulose 5-phosphate (R02439, EC 2.7.1.16). Catalysed by L-ribulokinase: FUT81_15445.
